AGORA2 Acinetobacter baumannii Naval 113: Pentose and glucuronate interconversions
Organism: Acinetobacter baumannii Naval 113
4 reactions and 6 genes.

reaction | equation | compartment | EC | gene rule | PMID
2,5-dioxopentanoate:NADP+ 5-oxidoreductase | 2,5-Dioxopentanoate + H2O + NADP+ ⇌ 2-Oxoglutarate + 2 H+ + NADPH | cytosol | 1.2.1.3, 1.2.1.26 | ACINNAV113_RS14610 or ACINNAV113_RS13260 or ACINNAV113_RS12970 | -
arabinose-5-phosphate isomerase | D-ribulose 5-phosphate(2-) ⇌ D-Arabinose 5-phosphate | cytosol | 5.3.1.13 | ACINNAV113_RS24200 | -
L-ribulose-5-phosphate 3-epimerase | L-Ribulose 5-phosphate ⇌ L-Xylulose 5-phosphate | cytosol | 5.1.3.22, 5.-.-.- | 903920.3.1543_38.peg | -
D-Xylonate hydro-lyase | D-Xylonate → 2-Dehydro-3-deoxy-D-xylonate + H2O | cytosol | 4.2.1.82 | ACINNAV113_RS14535 | -

Genes: ACINNAV113_RS14610, ACINNAV113_RS13260, ACINNAV113_RS12970, ACINNAV113_RS24200, 903920.3.1543_38.peg, ACINNAV113_RS14535